Selenoamino acid metabolism in Yersinia enterocolitica subsp palearctica YO527
Subsystem of AGORA2 Yersinia enterocolitica subsp palearctica YO527, a genome-scale metabolic model of Yersinia enterocolitica subsp palearctica YO527, version 2.01. It holds 4 reactions and 8 genes.

1. Cystathionine Gamma-Lyase (HMR_7137), EC 4.4.1.1
   Water + selenomethionine <=> 2-Oxobutanoate + Methaneselenol + Ammonium  (cytosol)
   Genes: YEPO527_RS03705

2. Se-Adenosylselenohomocysteine Hydrolase (SEAHCYSHYD), EC 3.3.1.1
   Water + Se-Adenosylselenohomocysteine => Adenosine + Selenohomocysteine  (cytosol)
   Genes: WP_013650630.1 or WP_005157226.1 or YEPO527_RS13110

3. Selanocystathionine Beta-Synthase (SELCYSTS), EC 4.2.1.22
   Selenohomocysteine + L-serine => Water + Selenocystathionine  (cytosol)
   Genes: YEPO527_RS10335 or WP_005161729.1

4. Selenophosphate Synthase (SELNPS), EC 2.7.9.3
   ATP + Water + Selenide => AMP + hydrogenphosphate + Selenophosphate  (cytosol)
   Genes: YEPO527_RS19340 or WP_005157509.1

Genes: YEPO527_RS03705, WP_013650630.1, WP_005157226.1, YEPO527_RS13110, YEPO527_RS10335, WP_005161729.1, YEPO527_RS19340, WP_005157509.1